One subsystem of Pantoea_agglomerans_299R_SEED_model (roschlec/phdproject), a genome-scale metabolic model of Pantoea agglomerans 299R: 6 reactions and 6 genes.
The model file names no subsystems; reactions are grouped by the subsystem or pathway that their identifiers have in BiGG, VMH, KEGG or MetaCyc, so a group may be only a fragment of its pathway.

1. 6-Amino-2-oxohexanoate cyclation
   2-Oxo-6-aminocaproate -> H2O + H+ + delta1-Piperideine-2-carboxylate  (cytosol_0)
   Genes: unknown gene

2. Butanoyl-CoA:(acceptor) 2,3-oxidoreductase, EC 1.3.1.44, 1.3.8.1
   NADH + H+ + Crotonyl-CoA -> NAD + Butyryl-CoA  (cytosol_0)
   Genes: fig|6666666.267997.peg.1769

3. N2 D 1 carboxylethyl L lysine NADP plus oxidoreductase L lysine forming, EC 1.5.1.16
   H2O + NADP + Lysopine <-> NADPH + Pyruvate + L-Lysine + H+  (cytosol_0)
   Genes: fig|6666666.267997.peg.1010

4. L lysine carboxy lyase cadaverine forming, EC 4.1.1.18
   L-Lysine + H+ -> CO2 + Cadaverine  (cytosol_0)
   Genes: fig|6666666.267997.peg.2550

5. L-Lysine 2,3-aminomutase, EC 5.4.3.2
   L-Lysine <-> L-beta-Lysine  (cytosol_0)
   Genes: fig|6666666.267997.peg.128

6. lysine racemase, EC 5.1.1.5, 5.1.1.9
   L-Lysine <-> D-Lysine  (cytosol_0)
   Genes: fig|6666666.267997.peg.1073 or fig|6666666.267997.peg.3514

Genes: fig|6666666.267997.peg.2550, fig|6666666.267997.peg.128, fig|6666666.267997.peg.1769, fig|6666666.267997.peg.1073, fig|6666666.267997.peg.3514, fig|6666666.267997.peg.1010

Subsystem: Lysine degradation